Folate metabolism in Bacillus cereus Rock4 2
Subsystem of AGORA2 Bacillus cereus Rock4 2, a genome-scale metabolic model of Bacillus cereus Rock4 2, version 2.01. It holds 27 reactions and 42 genes.

- chorismate + L-glutamine -> 4-amino-4-deoxychorismate + L-glutamate in the cytosol. 4-amino-4-deoxychorismate synthase (EC 2.6.1.85), encoded by BCERE0023_RS06080 or BCERE0023_RS00365 or WP_001197236.1.
- 4-amino-4-deoxychorismate -> 4-Aminobenzoate + proton + Pyruvate in the cytosol. 4-aminobenzoate synthase (EC 4.1.3.38), no gene assigned.
- 2-Amino-4-hydroxy-6-hydroxymethyl-7,8-dihydropteridine + 4-Aminobenzoate -> Dihydropteroate + Water in the cytosol. dihydropteroate synthase (EC 2.5.1.15), encoded by (WP_002103948.1 or BCERE0023_RS00410) or WP_000664627.1.
- ATP + Dihydropteroate + L-glutamate -> ADP + 7,8-Dihydrofolate + proton + hydrogenphosphate in the cytosol. dihydrofolate synthase (EC 6.3.2.12), encoded by BCERE0023_RS22005 and BCERE0023_RS22005.
- 7,8-Dihydrofolate + Nicotinamide adenine dinucleotide phosphate <-> Folate + Nicotinamide adenine dinucleotide phosphate - reduced in the cytosol. dihydrofolate reductase (EC 1.5.1.3), encoded by WP_000637207.1 or BCERE0023_RS10455 or BCERE0023_RS03320.
- 7,8-Dihydrofolate + proton + Nicotinamide adenine dinucleotide phosphate - reduced <-> Nicotinamide adenine dinucleotide phosphate + 5,6,7,8-Tetrahydrofolate in the cytosol. Dihydrofolate Reductase (EC 1.5.1.3), encoded by BCERE0023_RS10455 or WP_000637207.1 or BCERE0023_RS03320.
- 5-formyltetrahydrofolate(2-) + L-glutamate <-> proton + N-Formyl-L-glutamate + 5,6,7,8-Tetrahydrofolate in the cytosol. 5-Formyltetrahydrofolate:L-glutamate N-formiminotransferase, encoded by WP_000598804.1 or BCERE0023_RS27310 or BCERE0023_RS19015.
- ATP + L-glutamate + 5,6,7,8-Tetrahydrofolate -> ADP + proton + hydrogenphosphate + Tetrahydrofolyl-[Glu](2) in the cytosol. TetrahydrofolateL-glutamate gamma-ligase (ADP-forming) (EC 6.3.2.17), encoded by BCERE0023_RS22005 and BCERE0023_RS22005.
- ATP + Formate + 5,6,7,8-Tetrahydrofolate -> 10-Formyltetrahydrofolate + ADP + hydrogenphosphate in the cytosol. Formate-Tetrahydrofolate Ligase (EC 6.3.2.17), encoded by BCERE0023_RS09995 or WP_033667355.1.
- 10-Formyltetrahydrofolate + ATP + 4 L-glutamate -> 10-formyltetrahydrofolate-[Glu](5) + ADP + 3 Water + proton + hydrogenphosphate in the cytosol. Folylpolyglutamate Synthetase (10Fthf) (EC 6.3.2.17), encoded by BCERE0023_RS22005 and BCERE0023_RS22005.
- Water + 5,10-Methenyltetrahydrofolate <-> 10-Formyltetrahydrofolate + proton in the cytosol. Methenyltetrahydrofolate Cyclohydrolase (EC 3.5.4.9), encoded by (BCERE0023_RS09995 or WP_033667355.1) or (BCERE0023_RS20595 and BCERE0023_RS20595).
- 5-Formiminotetrahydrofolate + L-glutamate <-> N-Formimidoyl-L-glutamate + proton + 5,6,7,8-Tetrahydrofolate in the cytosol. Glutamate formiminotransferase (EC 2.1.2.5) @ Glutamate formyltransferase, encoded by WP_000598804.1 or BCERE0023_RS27310 or BCERE0023_RS19015.
- Glycine + Nicotinamide adenine dinucleotide + 5,6,7,8-Tetrahydrofolate -> Carbon dioxide + 5,10-Methylenetetrahydrofolate + Nicotinamide adenine dinucleotide - reduced + Ammonium in the cytosol. Glycine Cleavage System (EC 2.1.2.10), encoded by WP_000088596.1 or BCERE0023_RS01750.
- 5-Methyltetrahydrofolate + Nicotinamide adenine dinucleotide phosphate <-> 2 proton + 5,10-Methylenetetrahydrofolate + Nicotinamide adenine dinucleotide phosphate - reduced in the cytosol. methylenetetrahydrofolate reductase NADPH2 (EC 1.5.1.20), encoded by BCERE0023_RS20780.
- 5,10-Methylenetetrahydrofolate + Nicotinamide adenine dinucleotide phosphate <-> 5,10-Methenyltetrahydrofolate + Nicotinamide adenine dinucleotide phosphate - reduced in the cytosol. Methylenetetrahydrofolate Dehydrogenase (NADP) (EC 1.5.1.5), encoded by BCERE0023_RS20595 and BCERE0023_RS20595.
- 5-formyltetrahydrofolate(2-) + proton <-> Water + 5,10-Methenyltetrahydrofolate in the cytosol. aminomethyltransferase, encoded by WP_000088596.1 or BCERE0023_RS01750.
- N2-Formyl-N1-(5-phospho-D-ribosyl)glycinamide + 2 proton + 5,6,7,8-Tetrahydrofolate <-> N1-(5-Phospho-D-ribosyl)glycinamide + Water + 5,10-Methenyltetrahydrofolate in the cytosol. rxn03005, encoded by BCERE0023_RS01750 or WP_000088596.1.
- 2-Amino-4-hydroxy-6-hydroxymethyl-7,8-dihydropteridine diphosphate + 4-Aminobenzoate -> Dihydropteroate + Diphosphate in the cytosol. dihydropteroate synthase (EC 2.5.1.15), encoded by (WP_002103948.1 or BCERE0023_RS00410) or WP_000664627.1.
- 7,8-dihydroneopterin 3-triphosphate(4-) + 3 Water -> Dihydroneopterin + 2 proton + 3 hydrogenphosphate in the cytosol. alkaline phosphatase (Dihydroneopterin) (EC 3.1.3.1), encoded by WP_000347517.1 or BCERE0023_RS21280 or WP_000454754.1 or WP_000434878.1 or WP_000714912.1 or WP_000750567.1 or BCERE0023_RS14215 or WP_000880691.1 or WP_000418922.1 or WP_000935923.1 or WP_000435017.1.
- Dihydroneopterin -> 2-Amino-4-hydroxy-6-hydroxymethyl-7,8-dihydropteridine + glycolaldehyde in the cytosol. dihydroneopterin aldolase (EC 4.1.2.25), encoded by BCERE0023_RS00405 or WP_000358062.1 or WP_000532264.1.
- 2-Amino-4-hydroxy-6-hydroxymethyl-7,8-dihydropteridine + ATP -> 2-Amino-4-hydroxy-6-hydroxymethyl-7,8-dihydropteridine diphosphate + AMP + proton in the cytosol. 2-amino-4-hydroxy-6-hydroxymethyldihydropteridine diphosphokinase (EC 2.7.6.3), encoded by BCERE0023_RS00400 or WP_001059447.1.
- meso-2,6-Diaminoheptanedioate + Water + Nicotinamide adenine dinucleotide phosphate <-> proton + L-2-Amino-6-oxopimelate + Nicotinamide adenine dinucleotide phosphate - reduced + Ammonium in the cytosol. Meso-diaminopimelate D-dehydrogenase (EC 1.4.1.16), encoded by WP_000225173.1.
- 5-formyltetrahydrofolate(2-) + ATP -> ADP + 5,10-Methenyltetrahydrofolate + hydrogenphosphate in the cytosol. 5-Formethyltetrahydrofolate Cyclo-Ligase (EC 6.3.3.2), encoded by WP_000366585.1 or BCERE0023_RS20725 or WP_000642751.1.
- GTP + Water -> Formamidopyrimidine nucleoside triphosphate in the cytosol. GTP 7, 8-8, 9-Dihydrolase (EC 3.5.4.16), encoded by BCERE0023_RS07410 or (WP_000504393.1 or BCERE0023_RS14355).
- Formamidopyrimidine nucleoside triphosphate + Water -> 2,5-Diaminopyrimidine nucleoside triphosphate + Formate + proton in the cytosol. Formamidopyrimidine Nucleoside Triphosphate 7, 8-8, 9-Dihydrolase (EC 3.5.4.16), encoded by BCERE0023_RS07410 or (WP_000504393.1 or BCERE0023_RS14355).
- 2,5-Diaminopyrimidine nucleoside triphosphate -> 2,5-Diamino-6-(5-triphosphoryl-3,4-trihydroxy-2-oxopentyl)- amino-4-oxopyrimidine in the cytosol. GTP 7, 8-8, 9-Dihydrolase (EC 3.5.4.16), encoded by BCERE0023_RS07410 or (WP_000504393.1 or BCERE0023_RS14355).
- 7,8-dihydroneopterin 3-triphosphate(4-) + Water -> 2,5-Diamino-6-(5-triphosphoryl-3,4-trihydroxy-2-oxopentyl)- amino-4-oxopyrimidine in the cytosol. 2-Amino-4-Hydroxy-6- (Erythro-1, 2, 3-Trihydroxypropyl) Dihydropteridine Triphosphate 7, 8-8, 9-Dihydrolase (EC 3.5.4.16), encoded by BCERE0023_RS07410 or (WP_000504393.1 or BCERE0023_RS14355).

Genes: WP_000598804.1, BCERE0023_RS27310, BCERE0023_RS19015, BCERE0023_RS06080, BCERE0023_RS00365, WP_001197236.1, WP_000347517.1, BCERE0023_RS21280, WP_000454754.1, WP_000434878.1, WP_000714912.1, WP_000750567.1, BCERE0023_RS14215, WP_000880691.1, WP_000418922.1, WP_000935923.1, WP_000435017.1, WP_000225173.1, WP_000637207.1, BCERE0023_RS10455, BCERE0023_RS03320, BCERE0023_RS22005, BCERE0023_RS00405, WP_000358062.1, WP_000532264.1, WP_002103948.1, BCERE0023_RS00410, WP_000664627.1, WP_000088596.1, BCERE0023_RS01750, WP_000366585.1, BCERE0023_RS20725, WP_000642751.1, BCERE0023_RS09995, WP_033667355.1, BCERE0023_RS00400, WP_001059447.1, BCERE0023_RS20780, BCERE0023_RS20595, BCERE0023_RS07410, WP_000504393.1, BCERE0023_RS14355